Organism: Mus musculus
Category: Metabolic

Description:
A triglyceride (TG, triacylglycerol, TAG, or triacylglyceride) is an ester derived from glycerol and three fatty acids. Triglycerides are the main constituents of body fat in humans and other animals, as well as vegetable fat. They are also present in the blood to enable the bidirectional transference of adipose fat and blood glucose from the liver, and are a major component of human skin oils (Wikipedia). De novo biosynthesis of triglycerides is also known as the phosphatidic acid pathway, and it is mainly associated with the liver and adipose tissue. All membrane-localized enzymes are coloured dark green in the image. First, dihydroxyacetone phosphate (or glycerone phosphate) from glycolysis is used by the cytosolic enzyme glycerol-3-phosphate dehydrogenase [NAD(+)] to synthesize sn-glycerol 3-phosphate. Second, the mitochondrial outer membrane enzyme glycerol-3-phosphate acyltransferase esterifies an acyl-group to the sn-1 position of sn-glycerol 3-phosphate to form 1-acyl-sn-glycerol 3-phosphate (lysophosphatidic acid or LPA). The next three steps are localized to the endoplasmic reticulum membrane. The enzyme 1-acyl-sn-glycerol-3-phosphate acyltransferase converts LPA into phosphatidic acid (1,2-diacyl-sn-glycerol 3-phosphate) by esterifying an acyl-group to the sn-2 position of the glycerol backbone. Next, magnesium-dependent phosphatidate phosphatase catalyzes the conversion of phosphatidic acid into diacylglycerol. Last, the enzyme diacylglycerol O-acyltransferase synthesizes triacylglycerol from diacylglycerol and a fatty acyl-CoA.

Proteins:
Diacylglycerol O-acyltransferase 1 (Dgat1, Q9Z2A7); Glycerol-3-phosphate acyltransferase 1, mitochondrial (Gpam, Q61586); Phosphatidate phosphatase LPIN1 (Lpin1, Q91ZP3); 1-acyl-sn-glycerol-3-phosphate acyltransferase beta (Agpat2, Q8K3K7); Glycerol-3-phosphate dehydrogenase [NAD(+)], cytoplasmic (Gpd1, P13707)

Metabolites:
Coenzyme A; DG(14:1(9Z)/14:1(9Z)/0:0); Dihydroxyacetone phosphate; Glycerol 3-phosphate; Hydrogen Ion; LPA(14:1(9Z)/0:0); Linoleoyl-CoA; Myristoleoyl-CoA; NAD; NADH; PA(14:1(9Z)/14:1(9Z)); Phosphate; TG(14:1(9Z)/14:1(9Z)/18:2(9Z,12Z)); Water

Reactions and transport:
1. NADH + Dihydroxyacetone phosphate + Hydrogen Ion => NAD + Glycerol 3-phosphate; catalyst: Glycerol-3-phosphate dehydrogenase [NAD(+)], cytoplasmic (Gpd1)
2. Myristoleoyl-CoA + Glycerol 3-phosphate => Coenzyme A + LPA(14:1(9Z)/0:0); catalyst: Glycerol-3-phosphate acyltransferase 1, mitochondrial (Gpam)
3. Transport: LPA(14:1(9Z)/0:0) [Mitochondrial Outer Membrane] => LPA(14:1(9Z)/0:0) [Endoplasmic Reticulum Membrane]
4. Myristoleoyl-CoA + LPA(14:1(9Z)/0:0) => Coenzyme A + PA(14:1(9Z)/14:1(9Z)); catalyst: 1-acyl-sn-glycerol-3-phosphate acyltransferase beta (Agpat2)
5. Water + PA(14:1(9Z)/14:1(9Z)) => DG(14:1(9Z)/14:1(9Z)/0:0) + Phosphate; catalyst: Phosphatidate phosphatase LPIN1 (Lpin1)
6. Linoleoyl-CoA + DG(14:1(9Z)/14:1(9Z)/0:0) => Coenzyme A + TG(14:1(9Z)/14:1(9Z)/18:2(9Z,12Z)); catalyst: Diacylglycerol O-acyltransferase 1 (Dgat1)

Linked pathways:
Glycolysis via Dihydroxyacetone phosphate

Pathway: De Novo Triacylglycerol Biosynthesis TG(14:1(9Z)/14:1(9Z)/18:2(9Z,12Z)) (SMP0064344, PW065354)